Tryptophan metabolism in Lactiplantibacillus plantarum
Subsystem of Lactobacillus plantarum strain CIF17A4 (Tjmoutinho/Lactobacillus), a genome-scale metabolic model of Lactiplantibacillus plantarum. It holds 3 reactions and 2 genes.
The model file names no subsystems; reactions are grouped by the subsystem or pathway that their identifiers have in BiGG, VMH, KEGG or MetaCyc, so a group may be only a fragment of its pathway.

- H2O + NADP + 5-(2'-Formylethyl)-4,6-dihydroxypicolinate ⇌ NADPH + 2 H+ + 5-(2'-Carboxyethyl)-4,6-dihydroxypicolinate in the cytosol. rxn03366 (EC 1.2.1.-), encoded by 1590_._342_._peg_._2261.
- H2O + NAD + 5-(2'-Formylethyl)-4,6-dihydroxypicolinate ⇌ NADH + 2 H+ + 5-(2'-Carboxyethyl)-4,6-dihydroxypicolinate in the cytosol. rxn03365 (EC 1.2.1.-), encoded by 1590_._342_._peg_._2261.
- H2O + Indole-3-acetamide → NH3 + Indoleacetate in the cytosol. Indole-3-acetamide amidohydrolase (EC 3.5.1.4), encoded by 1590_._342_._peg_._1901.

Genes: 1590_._342_._peg_._2261, 1590_._342_._peg_._1901